Arginine and proline metabolism in Escherichia coli P0304777 9
Subsystem of AGORA2 Escherichia coli P0304777 9, a genome-scale metabolic model of Escherichia coli P0304777 9, version 2.01. It holds 35 reactions and 29 genes.

- 5-Deoxyadenosine + H2O => 5-deoxyribose + Adenine in the cytosol. 5-deoxyadenosine nuclosidase, no gene assigned.
- trans-Aconitate + S-Adenosyl-L-methionine => E-3-carboxy-2-pentenedioate 6-methyl ester + S-Adenosyl-L-homocysteine in the cytosol. Trans-aconitate methyltransferase (EC 2.1.1.144), encoded by ECP03047779_RS08400.
- N(2)-acetyl-L-ornithine + 2-Oxoglutarate <=> 2-acetamido-5-oxopentanoate + L-glutamate in the cytosol. acetylornithine transaminase (EC 2.6.1.11), encoded by 1116170.3.4162_7.peg.
- ATP + L-glutamate => ADP + L-Glutamate 5-phosphate in the cytosol. glutamate 5-kinase (EC 2.7.2.11), encoded by 1116170.3.249.peg.
- L-Glutamate 5-phosphate + H+ + NADPH <=> L-Glutamate 5-semialdehyde + NADP+ + phosphate in the cytosol. Glutamate-5-semialdehyde dehydrogenase, reversible (EC 1.2.1.41), encoded by 1116170.3.250.peg.
- N(2)-acetyl-L-ornithine + L-glutamate <=> N-acetyl-L-glutamate(2-) + Ornithine in the cytosol. ornithine transacetylase (EC 2.3.1.35), encoded by 1116170.3.4161_17.peg.
- N-acetyl-L-glutamate(2-) + ATP => N-acetyl-L-gamma-glutamyl phosphate(3-) + ADP in the cytosol. acetylglutamate kinase (EC 2.7.2.8), encoded by ECP03047779_RS21190.
- S-Adenosyl-L-methionine + H+ => S-Adenosylmethioninamine + CO2 in the cytosol. Adenosylmethionine Decarboxylase (EC 4.1.1.50), encoded by ECP03047779_RS00595.
- Allophanate + H2O + 3 H+ => 2 CO2 + 2 Ammonium in the cytosol. allophanate hydrolase (EC 3.5.1.54), encoded by ECP03047779_RS03635 and ECP03047779_RS03630.
- 4-Guanidinobutanamide + H2O => 4-Guanidinobutanoate + Ammonium in the cytosol. amidase (EC 3.5.1.4), encoded by ECP03047779_RS01145.
- H2O + 2-Phenylacetamide => Ammonium + phenylacetate in the cytosol. amidase (EC 3.5.1.4), encoded by ECP03047779_RS01145.
- Acetamide + H2O => Acetate + Ammonium in the cytosol. amidase (EC 3.5.1.4), encoded by ECP03047779_RS01145.
- Acrylamide + H2O => acrylate + Ammonium in the cytosol. amidase (EC 3.5.1.4), encoded by ECP03047779_RS01145.
- L-arginine + H+ => agmatinium(2+) + CO2 in the cytosol. arginine decarboxylase (EC 4.1.1.19), encoded by ECP03047779_RS22060 or ECP03047779_RS15680.
- agmatinium(2+) + H2O => Putrescine + Urea in the cytosol. agmatinase (EC 3.5.3.11), encoded by ECP03047779_RS15670.
- 2-Oxoglutarate + Putrescine => 4-Aminobutanal + L-glutamate in the cytosol. Putrescine Transaminase (EC 2.6.1.29), encoded by ECP03047779_RS16490.
- L-arginine + Succinyl-CoA => CoA + H+ + N2-Succinyl-L-arginine in the cytosol. Arginine succinyltransferase (EC 2.3.1.109), encoded by ECP03047779_RS09545.
- 2 H2O + 2 H+ + N2-Succinyl-L-arginine => CO2 + 2 Ammonium + N2-Succinyl-L-ornithine in the cytosol. Succinylarginine dihydrolase (EC 2.6.1.69), encoded by ECP03047779_RS09535.
- 2-Oxoglutarate + N2-Succinyl-L-ornithine => L-glutamate + N2-Succinyl-L-glutamate 5-semialdehyde in the cytosol. Succinylornithine transaminase (EC 2.6.1.81), encoded by ECP03047779_RS09550.
- H2O + NAD+ + N2-Succinyl-L-glutamate 5-semialdehyde => 2 H+ + NADH + N2-Succinyl-L-glutamate in the cytosol. Succinylglutamic semialdehyde dehydrogenase (EC 1.2.1.71), encoded by ECP03047779_RS09540.
- H2O + N2-Succinyl-L-glutamate => L-glutamate + Succinate in the cytosol. Succinylglutamate desuccinylase (EC 3.5.1.96), encoded by ECP03047779_RS09530.
- ATP + CO2 + Ammonium => ADP + Carbamoyl phosphate + 2 H+ in the cytosol. Carbamate kinase, encoded by ECP03047779_RS01615 or ECP03047779_RS02555.
- 2-Oxoglutarate + erythro-4-hydroxy-L-glutamate(1-) => 4-hydroxy-2-oxoglutarate(2-) + L-glutamate in the cytosol. L-Erythro-4-Hydroxyglutamate:2-Oxoglutarate Aminotransferase (EC 2.6.1.1), encoded by ECP03047779_RS05110.
- 4-hydroxy-2-oxoglutarate(2-) <=> glyoxylate + Pyruvate in the cytosol. 2-dehydro-3-deoxy-phosphogluconate aldolase (EC 4.1.2.14), encoded by ECP03047779_RS10110 and ECP03047779_RS10110.
- gamma-glutamyl-gamma-butyraldehyde + H2O + NADP+ <=> gamma-glutamyl-gamma aminobutyric acid + 2 H+ + NADPH in the cytosol. gamma-glutamyl-gamma aminobutyric acid dehydrogenase (EC 1.2.1.-), encoded by ECP03047779_RS07435.
- gamma-glutamyl-gamma-butyraldehyde + H2O + NAD+ <=> gamma-glutamyl-gamma aminobutyric acid + 2 H+ + NADH in the cytosol. Gamma-glutamyl-gamma aminobutyric acid dehydrogenase, NAD (EC 1.2.1.-), encoded by ECP03047779_RS07435.
- 5-Methylthioadenosine + H2O => 5-Methylthio-D-ribose + Adenine in the cytosol. methylthioadenosine nucleosidase (EC 3.2.2.16), encoded by ECP03047779_RS00795 and ECP03047779_RS00795.
- NADP+ + L-proline <=> 1-Pyrroline-5-carboxylate + 2 H+ + NADPH in the cytosol. L-ProlineNADP+ 5-oxidoreductase (EC 1.5.1.2), encoded by ECP03047779_RS01905.
- NAD+ + L-proline => 1-Pyrroline-5-carboxylate + 2 H+ + NADH in the cytosol. L-ProlineNAD+ 5-Oxidoreductase (EC 1.5.1.2, 1.5.99.8), encoded by ECP03047779_RS01905.
- FAD + L-proline => 1-Pyrroline-5-carboxylate + FADH2 + H+ in the cytosol. Proline Dehydrogenase (EC 1.5.-.-, 1.5.99.8), encoded by ECP03047779_RS05605.
- trans-4-hydroxy-L-proline + FAD <=> L-1-Pyrroline-3-hydroxy-5-carboxylate + FADH2 + H+ in the cytosol. Proline dehydrogenase (trans-4-Hydroxy-L-proline) (EC 1.5.99.8), encoded by ECP03047779_RS05605.
- Glutathionylspermidine + H2O => Reduced glutathione + Spermidine in the cytosol. Glutathionylspermidine amidase (EC 3.5.1.78), encoded by ECP03047779_RS16015.
- ATP + Reduced glutathione + Spermidine => ADP + Glutathionylspermidine + H+ + phosphate in the cytosol. Glutathionylspermidine synthetase (EC 6.3.1.8), encoded by ECP03047779_RS16015.
- Acetyl-CoA + Spermidine => N(1)-acetylspermidinium(2+) + CoA + H+ in the cytosol. Spermidine acetyltransferase (EC 2.3.1.57), encoded by ECP03047779_RS08680.
- Acetyl-CoA + Spermidine => CoA + H+ + N(8)-acetylspermidinium(2+) in the cytosol. Spermidine acetyltransferase (N8) (EC 2.3.1.57, 2.6.1.29), encoded by ECP03047779_RS08680.